A KEGG organism pathway
Organism: Brachyspira hyodysenteriae B204 (Prokaryotes > Bacteria > Spirochaetota > Brachyspira)
The steps and any description are KEGG's general ones. This genome's genes are matched to them by orthology.
Only part of this genome's gene assignments is listed here.

## Reactions
* O-Phospho-4-hydroxy-L-threonine => 4-Hydroxy-L-threonine. O-Phospho-4-hydroxy-L-threonine + H2O <=> 4-Hydroxy-L-threonine + Orthophosphate (R05086, EC 4.2.3.1). Catalysed by threonine synthase: thrC (B204_000437).

This pathway is Vitamin B6 metabolism - Brachyspira hyodysenteriae B204.
KEGG pathway bhyb00750
Class: Metabolism > Metabolism of cofactors and vitamins
